Fatty acid elongation in an organism or community that the file does not name
Subsystem of Community_model_SEED_model (cshenry/fba_tools), a genome-scale metabolic model of an organism or community that the file does not name. It holds 38 reactions and 45 genes.
The model file names no subsystems; reactions are grouped by the subsystem or pathway that their identifiers have in BiGG, VMH, KEGG or MetaCyc, so a group may be only a fragment of its pathway.

1. S 3 Hydroxyhexadecanoyl CoA NAD plus oxidoreductase c1, EC 1.1.1.211, 1.1.1.35
   NAD + (S)-3-Hydroxyhexadecanoyl-CoA ⇌ NADH + H+ + 3-Oxopalmitoyl-CoA  (cytosol_1)
   Genes: (CCESR16_IDBA.bin.002.genome.CDS.2704 and CCESR16_IDBA.bin.002.genome.CDS.2704) or CCESR16_IDBA.bin.002.genome.CDS.2704

2. myristoyl CoA acetylCoA C myristoyltransferase c1, EC 2.3.1.155, 2.3.1.16
   Acetyl-CoA + Myristoyl-CoA ⇌ CoA + 3-Oxopalmitoyl-CoA  (cytosol_1)
   Genes: CCESR16_IDBA.bin.002.genome.CDS.2706 or CCESR16_IDBA.bin.002.genome.CDS.3491

3. Hexanoyl CoA acetyl CoA C acyltransferase c1, EC 2.3.1.16
   Acetyl-CoA + Hexanoyl-CoA ⇌ CoA + 3-Oxooctanoyl-CoA  (cytosol_1)
   Genes: CCESR16_IDBA.bin.002.genome.CDS.2706 or CCESR16_IDBA.bin.002.genome.CDS.3491

4. S hydroxyoctanoyl CoA NAD plus oxidoreductase c1, EC 1.1.1.211, 1.1.1.35
   NAD + (S)-Hydroxyoctanoyl-CoA ⇌ NADH + H+ + 3-Oxooctanoyl-CoA  (cytosol_1)
   Genes: (CCESR16_IDBA.bin.002.genome.CDS.2704 and CCESR16_IDBA.bin.002.genome.CDS.2704) or CCESR16_IDBA.bin.002.genome.CDS.2704

5. S Hydroxydecanoyl CoA hydro lyase c1, EC 4.2.1.17, 4.2.1.74
   (S)-Hydroxydecanoyl-CoA ⇌ H2O + (2E)-Decenoyl-CoA  (cytosol_1)
   Genes: CCESR16_IDBA.bin.002.genome.CDS.1405

6. S 3 Hydroxydodecanoyl CoA hydro lyase c1, EC 4.2.1.17, 4.2.1.74
   (S)-3-Hydroxydodecanoyl-CoA ⇌ H2O + (2E)-Dodecenoyl-CoA  (cytosol_1)
   Genes: CCESR16_IDBA.bin.002.genome.CDS.1405

7. S 3 Hydroxytetradecanoyl CoA NAD plus oxidoreductase c1, EC 1.1.1.211, 1.1.1.35
   NAD + (S)-3-Hydroxytetradecanoyl-CoA ⇌ NADH + H+ + 3-Oxotetradecanoyl-CoA  (cytosol_1)
   Genes: (CCESR16_IDBA.bin.002.genome.CDS.2704 and CCESR16_IDBA.bin.002.genome.CDS.2704) or CCESR16_IDBA.bin.002.genome.CDS.2704

8. Lauroyl CoA acetyl CoA C acyltransferase c1, EC 2.3.1.16
   Acetyl-CoA + Lauroyl-CoA ⇌ CoA + 3-Oxotetradecanoyl-CoA  (cytosol_1)
   Genes: CCESR16_IDBA.bin.002.genome.CDS.2706 or CCESR16_IDBA.bin.002.genome.CDS.3491

9. S 3 Hydroxyhexadecanoyl CoA hydro lyase c1, EC 4.2.1.17, 4.2.1.74
   (S)-3-Hydroxyhexadecanoyl-CoA ⇌ H2O + (2E)-Hexadecenoyl-CoA  (cytosol_1)
   Genes: CCESR16_IDBA.bin.002.genome.CDS.1405

10. S hydroxydecanoyl CoA NAD plus oxidoreductase c1, EC 1.1.1.211, 1.1.1.35
   NAD + (S)-Hydroxydecanoyl-CoA ⇌ NADH + H+ + 3-Oxodecanoyl-CoA  (cytosol_1)
   Genes: (CCESR16_IDBA.bin.002.genome.CDS.2704 and CCESR16_IDBA.bin.002.genome.CDS.2704) or CCESR16_IDBA.bin.002.genome.CDS.2704

11. Octanoyl CoA acetyl CoA C acyltransferase c1, EC 2.3.1.16
   Acetyl-CoA + Octanoyl-CoA ⇌ CoA + 3-Oxodecanoyl-CoA  (cytosol_1)
   Genes: CCESR16_IDBA.bin.002.genome.CDS.3491 or CCESR16_IDBA.bin.002.genome.CDS.2706

12. S Hydroxyoctanoyl CoA hydro lyase c1, EC 4.2.1.17, 4.2.1.74
   (S)-Hydroxyoctanoyl-CoA ⇌ H2O + (2E)-Octenoyl-CoA  (cytosol_1)
   Genes: CCESR16_IDBA.bin.002.genome.CDS.1405

13. Decanoyl CoA acetyl CoA C acyltransferase c1, EC 2.3.1.16
   Acetyl-CoA + Decanoyl-CoA ⇌ CoA + 3-Oxododecanoyl-CoA  (cytosol_1)
   Genes: CCESR16_IDBA.bin.002.genome.CDS.2706 or CCESR16_IDBA.bin.002.genome.CDS.3491

14. S 3 hydroxydodecanoyl CoA NAD plus oxidoreductase c1, EC 1.1.1.211, 1.1.1.35
   NAD + (S)-3-Hydroxydodecanoyl-CoA ⇌ NADH + H+ + 3-Oxododecanoyl-CoA  (cytosol_1)
   Genes: (CCESR16_IDBA.bin.002.genome.CDS.2704 and CCESR16_IDBA.bin.002.genome.CDS.2704) or CCESR16_IDBA.bin.002.genome.CDS.2704

15. 3S 3 Hydroxyacyl CoA NAD plus oxidoreductase c1, EC 1.1.1.-, 1.1.1.211, 1.1.1.35
   NAD + (S)-3-Hydroxyacyl-CoA ⇌ NADH + H+ + 3-Oxoacyl-CoA  (cytosol_1)
   Genes: CCESR16_IDBA.bin.002.genome.CDS.2704

16. S hydroxyhexanoyl CoA NAD plus oxidoreductase c1, EC 1.1.1.211, 1.1.1.35
   NAD + (S)-Hydroxyhexanoyl-CoA ⇌ NADH + H+ + 3-Oxohexanoyl-CoA  (cytosol_1)
   Genes: (CCESR16_IDBA.bin.002.genome.CDS.2704 and CCESR16_IDBA.bin.002.genome.CDS.2704) or CCESR16_IDBA.bin.002.genome.CDS.2704

17. butanoyl CoA acetyl CoA C butanoyltransferase c1, EC 2.3.1.16, 2.3.1.9
   Acetyl-CoA + Butyryl-CoA ⇌ CoA + 3-Oxohexanoyl-CoA  (cytosol_1)
   Genes: (CCESR16_IDBA.bin.002.genome.CDS.2706 or CCESR16_IDBA.bin.002.genome.CDS.3491) or (CCESR16_IDBA.bin.002.genome.CDS.3491 or CCESR16_IDBA.bin.002.genome.CDS.2706 or CCESR16_IDBA.bin.002.genome.CDS.2576 or CCESR16_IDBA.bin.002.genome.CDS.2976)

18. S 3 Hydroxytetradecanoyl CoA hydro lyase c1, EC 4.2.1.17, 4.2.1.74
   (S)-3-Hydroxytetradecanoyl-CoA ⇌ H2O + (2E)-Tetradecenoyl-CoA  (cytosol_1)
   Genes: CCESR16_IDBA.bin.002.genome.CDS.1405

19. S 3 Hydroxyhexadecanoyl CoA NAD plus oxidoreductase c2, EC 1.1.1.211, 1.1.1.35
   NAD + (S)-3-Hydroxyhexadecanoyl-CoA ⇌ NADH + H+ + 3-Oxopalmitoyl-CoA  (cytosol_2)
   Genes: ((CCESR16_IDBA.bin.001.genome.CDS.3720 or CCESR16_IDBA.bin.001.genome.CDS.2924 or CCESR16_IDBA.bin.001.genome.CDS.1712 or CCESR16_IDBA.bin.001.genome.CDS.3127 or CCESR16_IDBA.bin.001.genome.CDS.6010 or CCESR16_IDBA.bin.001.genome.CDS.1894) and unknown gene) or (CCESR16_IDBA.bin.001.genome.CDS.1894 or CCESR16_IDBA.bin.001.genome.CDS.1712 or CCESR16_IDBA.bin.001.genome.CDS.6010 or CCESR16_IDBA.bin.001.genome.CDS.3127 or CCESR16_IDBA.bin.001.genome.CDS.2924 or CCESR16_IDBA.bin.001.genome.CDS.3720)

20. myristoyl CoA acetylCoA C myristoyltransferase c2, EC 2.3.1.155, 2.3.1.16
   Acetyl-CoA + Myristoyl-CoA ⇌ CoA + 3-Oxopalmitoyl-CoA  (cytosol_2)
   Genes: CCESR16_IDBA.bin.001.genome.CDS.5589 or CCESR16_IDBA.bin.001.genome.CDS.6343 or CCESR16_IDBA.bin.001.genome.CDS.2524 or CCESR16_IDBA.bin.001.genome.CDS.3722 or CCESR16_IDBA.bin.001.genome.CDS.2662 or CCESR16_IDBA.bin.001.genome.CDS.5628 or CCESR16_IDBA.bin.001.genome.CDS.3128 or CCESR16_IDBA.bin.001.genome.CDS.1710

21. Hexanoyl CoA acetyl CoA C acyltransferase c2, EC 2.3.1.16
   Acetyl-CoA + Hexanoyl-CoA ⇌ CoA + 3-Oxooctanoyl-CoA  (cytosol_2)
   Genes: CCESR16_IDBA.bin.001.genome.CDS.3722 or CCESR16_IDBA.bin.001.genome.CDS.5589 or CCESR16_IDBA.bin.001.genome.CDS.6343 or CCESR16_IDBA.bin.001.genome.CDS.2524 or CCESR16_IDBA.bin.001.genome.CDS.5628 or CCESR16_IDBA.bin.001.genome.CDS.3128 or CCESR16_IDBA.bin.001.genome.CDS.1710 or CCESR16_IDBA.bin.001.genome.CDS.2662

22. S hydroxyoctanoyl CoA NAD plus oxidoreductase c2, EC 1.1.1.211, 1.1.1.35
   NAD + (S)-Hydroxyoctanoyl-CoA ⇌ NADH + H+ + 3-Oxooctanoyl-CoA  (cytosol_2)
   Genes: ((CCESR16_IDBA.bin.001.genome.CDS.3720 or CCESR16_IDBA.bin.001.genome.CDS.2924 or CCESR16_IDBA.bin.001.genome.CDS.1712 or CCESR16_IDBA.bin.001.genome.CDS.6010 or CCESR16_IDBA.bin.001.genome.CDS.3127 or CCESR16_IDBA.bin.001.genome.CDS.1894) and unknown gene) or (CCESR16_IDBA.bin.001.genome.CDS.2924 or CCESR16_IDBA.bin.001.genome.CDS.3720 or CCESR16_IDBA.bin.001.genome.CDS.1894 or CCESR16_IDBA.bin.001.genome.CDS.1712 or CCESR16_IDBA.bin.001.genome.CDS.6010 or CCESR16_IDBA.bin.001.genome.CDS.3127)

23. S Hydroxydecanoyl CoA hydro lyase c2, EC 4.2.1.17, 4.2.1.74
   (S)-Hydroxydecanoyl-CoA ⇌ H2O + (2E)-Decenoyl-CoA  (cytosol_2)
   Genes: CCESR16_IDBA.bin.001.genome.CDS.2923 or CCESR16_IDBA.bin.001.genome.CDS.1947 or CCESR16_IDBA.bin.001.genome.CDS.4263 or CCESR16_IDBA.bin.001.genome.CDS.2821 or CCESR16_IDBA.bin.001.genome.CDS.3430 or CCESR16_IDBA.bin.001.genome.CDS.1105 or CCESR16_IDBA.bin.001.genome.CDS.3727 or CCESR16_IDBA.bin.001.genome.CDS.3213 or CCESR16_IDBA.bin.001.genome.CDS.1712 or CCESR16_IDBA.bin.001.genome.CDS.3127 or CCESR16_IDBA.bin.001.genome.CDS.905 or CCESR16_IDBA.bin.001.genome.CDS.2487 or CCESR16_IDBA.bin.001.genome.CDS.523 or CCESR16_IDBA.bin.001.genome.CDS.1060 or CCESR16_IDBA.bin.001.genome.CDS.3131 or CCESR16_IDBA.bin.001.genome.CDS.913 or CCESR16_IDBA.bin.001.genome.CDS.4902 or CCESR16_IDBA.bin.001.genome.CDS.1020 or CCESR16_IDBA.bin.001.genome.CDS.789 or CCESR16_IDBA.bin.001.genome.CDS.3720 or CCESR16_IDBA.bin.001.genome.CDS.6305 or CCESR16_IDBA.bin.001.genome.CDS.1547 or CCESR16_IDBA.bin.001.genome.CDS.1901 or CCESR16_IDBA.bin.001.genome.CDS.5618 or CCESR16_IDBA.bin.001.genome.CDS.3316

24. S 3 Hydroxydodecanoyl CoA hydro lyase c2, EC 4.2.1.17, 4.2.1.74
   (S)-3-Hydroxydodecanoyl-CoA ⇌ H2O + (2E)-Dodecenoyl-CoA  (cytosol_2)
   Genes: CCESR16_IDBA.bin.001.genome.CDS.3213 or CCESR16_IDBA.bin.001.genome.CDS.3727 or CCESR16_IDBA.bin.001.genome.CDS.3127 or CCESR16_IDBA.bin.001.genome.CDS.1712 or CCESR16_IDBA.bin.001.genome.CDS.905 or CCESR16_IDBA.bin.001.genome.CDS.2487 or CCESR16_IDBA.bin.001.genome.CDS.2923 or CCESR16_IDBA.bin.001.genome.CDS.1947 or CCESR16_IDBA.bin.001.genome.CDS.4263 or CCESR16_IDBA.bin.001.genome.CDS.1105 or CCESR16_IDBA.bin.001.genome.CDS.3430 or CCESR16_IDBA.bin.001.genome.CDS.2821 or CCESR16_IDBA.bin.001.genome.CDS.1547 or CCESR16_IDBA.bin.001.genome.CDS.1901 or CCESR16_IDBA.bin.001.genome.CDS.5618 or CCESR16_IDBA.bin.001.genome.CDS.3316 or CCESR16_IDBA.bin.001.genome.CDS.1060 or CCESR16_IDBA.bin.001.genome.CDS.3131 or CCESR16_IDBA.bin.001.genome.CDS.523 or CCESR16_IDBA.bin.001.genome.CDS.4902 or CCESR16_IDBA.bin.001.genome.CDS.913 or CCESR16_IDBA.bin.001.genome.CDS.789 or CCESR16_IDBA.bin.001.genome.CDS.1020 or CCESR16_IDBA.bin.001.genome.CDS.6305 or CCESR16_IDBA.bin.001.genome.CDS.3720

25. S 3 Hydroxytetradecanoyl CoA NAD plus oxidoreductase c2, EC 1.1.1.211, 1.1.1.35
   NAD + (S)-3-Hydroxytetradecanoyl-CoA ⇌ NADH + H+ + 3-Oxotetradecanoyl-CoA  (cytosol_2)
   Genes: (unknown gene and (CCESR16_IDBA.bin.001.genome.CDS.1712 or CCESR16_IDBA.bin.001.genome.CDS.6010 or CCESR16_IDBA.bin.001.genome.CDS.3127 or CCESR16_IDBA.bin.001.genome.CDS.1894 or CCESR16_IDBA.bin.001.genome.CDS.3720 or CCESR16_IDBA.bin.001.genome.CDS.2924)) or (CCESR16_IDBA.bin.001.genome.CDS.1894 or CCESR16_IDBA.bin.001.genome.CDS.3127 or CCESR16_IDBA.bin.001.genome.CDS.6010 or CCESR16_IDBA.bin.001.genome.CDS.1712 or CCESR16_IDBA.bin.001.genome.CDS.2924 or CCESR16_IDBA.bin.001.genome.CDS.3720)

26. Lauroyl CoA acetyl CoA C acyltransferase c2, EC 2.3.1.16
   Acetyl-CoA + Lauroyl-CoA ⇌ CoA + 3-Oxotetradecanoyl-CoA  (cytosol_2)
   Genes: CCESR16_IDBA.bin.001.genome.CDS.2662 or CCESR16_IDBA.bin.001.genome.CDS.3128 or CCESR16_IDBA.bin.001.genome.CDS.1710 or CCESR16_IDBA.bin.001.genome.CDS.5628 or CCESR16_IDBA.bin.001.genome.CDS.2524 or CCESR16_IDBA.bin.001.genome.CDS.5589 or CCESR16_IDBA.bin.001.genome.CDS.6343 or CCESR16_IDBA.bin.001.genome.CDS.3722

27. S 3 Hydroxyhexadecanoyl CoA hydro lyase c2, EC 4.2.1.17, 4.2.1.74
   (S)-3-Hydroxyhexadecanoyl-CoA ⇌ H2O + (2E)-Hexadecenoyl-CoA  (cytosol_2)
   Genes: CCESR16_IDBA.bin.001.genome.CDS.3316 or CCESR16_IDBA.bin.001.genome.CDS.5618 or CCESR16_IDBA.bin.001.genome.CDS.1901 or CCESR16_IDBA.bin.001.genome.CDS.1547 or CCESR16_IDBA.bin.001.genome.CDS.3720 or CCESR16_IDBA.bin.001.genome.CDS.6305 or CCESR16_IDBA.bin.001.genome.CDS.1020 or CCESR16_IDBA.bin.001.genome.CDS.789 or CCESR16_IDBA.bin.001.genome.CDS.913 or CCESR16_IDBA.bin.001.genome.CDS.4902 or CCESR16_IDBA.bin.001.genome.CDS.523 or CCESR16_IDBA.bin.001.genome.CDS.1060 or CCESR16_IDBA.bin.001.genome.CDS.3131 or CCESR16_IDBA.bin.001.genome.CDS.2487 or CCESR16_IDBA.bin.001.genome.CDS.905 or CCESR16_IDBA.bin.001.genome.CDS.1712 or CCESR16_IDBA.bin.001.genome.CDS.3127 or CCESR16_IDBA.bin.001.genome.CDS.3727 or CCESR16_IDBA.bin.001.genome.CDS.3213 or CCESR16_IDBA.bin.001.genome.CDS.3430 or CCESR16_IDBA.bin.001.genome.CDS.2821 or CCESR16_IDBA.bin.001.genome.CDS.1105 or CCESR16_IDBA.bin.001.genome.CDS.4263 or CCESR16_IDBA.bin.001.genome.CDS.1947 or CCESR16_IDBA.bin.001.genome.CDS.2923

28. S hydroxydecanoyl CoA NAD plus oxidoreductase c2, EC 1.1.1.211, 1.1.1.35
   NAD + (S)-Hydroxydecanoyl-CoA ⇌ NADH + H+ + 3-Oxodecanoyl-CoA  (cytosol_2)
   Genes: ((CCESR16_IDBA.bin.001.genome.CDS.1894 or CCESR16_IDBA.bin.001.genome.CDS.3127 or CCESR16_IDBA.bin.001.genome.CDS.6010 or CCESR16_IDBA.bin.001.genome.CDS.1712 or CCESR16_IDBA.bin.001.genome.CDS.2924 or CCESR16_IDBA.bin.001.genome.CDS.3720) and unknown gene) or (CCESR16_IDBA.bin.001.genome.CDS.3720 or CCESR16_IDBA.bin.001.genome.CDS.2924 or CCESR16_IDBA.bin.001.genome.CDS.1712 or CCESR16_IDBA.bin.001.genome.CDS.6010 or CCESR16_IDBA.bin.001.genome.CDS.3127 or CCESR16_IDBA.bin.001.genome.CDS.1894)

29. Octanoyl CoA acetyl CoA C acyltransferase c2, EC 2.3.1.16
   Acetyl-CoA + Octanoyl-CoA ⇌ CoA + 3-Oxodecanoyl-CoA  (cytosol_2)
   Genes: CCESR16_IDBA.bin.001.genome.CDS.3722 or CCESR16_IDBA.bin.001.genome.CDS.2524 or CCESR16_IDBA.bin.001.genome.CDS.5589 or CCESR16_IDBA.bin.001.genome.CDS.6343 or CCESR16_IDBA.bin.001.genome.CDS.3128 or CCESR16_IDBA.bin.001.genome.CDS.1710 or CCESR16_IDBA.bin.001.genome.CDS.5628 or CCESR16_IDBA.bin.001.genome.CDS.2662

30. S Hydroxyoctanoyl CoA hydro lyase c2, EC 4.2.1.17, 4.2.1.74
   (S)-Hydroxyoctanoyl-CoA ⇌ H2O + (2E)-Octenoyl-CoA  (cytosol_2)
   Genes: CCESR16_IDBA.bin.001.genome.CDS.3430 or CCESR16_IDBA.bin.001.genome.CDS.2821 or CCESR16_IDBA.bin.001.genome.CDS.1105 or CCESR16_IDBA.bin.001.genome.CDS.4263 or CCESR16_IDBA.bin.001.genome.CDS.1947 or CCESR16_IDBA.bin.001.genome.CDS.2923 or CCESR16_IDBA.bin.001.genome.CDS.2487 or CCESR16_IDBA.bin.001.genome.CDS.905 or CCESR16_IDBA.bin.001.genome.CDS.1712 or CCESR16_IDBA.bin.001.genome.CDS.3127 or CCESR16_IDBA.bin.001.genome.CDS.3727 or CCESR16_IDBA.bin.001.genome.CDS.3213 or CCESR16_IDBA.bin.001.genome.CDS.3720 or CCESR16_IDBA.bin.001.genome.CDS.6305 or CCESR16_IDBA.bin.001.genome.CDS.1020 or CCESR16_IDBA.bin.001.genome.CDS.789 or CCESR16_IDBA.bin.001.genome.CDS.913 or CCESR16_IDBA.bin.001.genome.CDS.4902 or CCESR16_IDBA.bin.001.genome.CDS.523 or CCESR16_IDBA.bin.001.genome.CDS.1060 or CCESR16_IDBA.bin.001.genome.CDS.3131 or CCESR16_IDBA.bin.001.genome.CDS.3316 or CCESR16_IDBA.bin.001.genome.CDS.5618 or CCESR16_IDBA.bin.001.genome.CDS.1901 or CCESR16_IDBA.bin.001.genome.CDS.1547

31. Decanoyl CoA acetyl CoA C acyltransferase c2, EC 2.3.1.16
   Acetyl-CoA + Decanoyl-CoA ⇌ CoA + 3-Oxododecanoyl-CoA  (cytosol_2)
   Genes: CCESR16_IDBA.bin.001.genome.CDS.6343 or CCESR16_IDBA.bin.001.genome.CDS.5589 or CCESR16_IDBA.bin.001.genome.CDS.2524 or CCESR16_IDBA.bin.001.genome.CDS.3722 or CCESR16_IDBA.bin.001.genome.CDS.2662 or CCESR16_IDBA.bin.001.genome.CDS.5628 or CCESR16_IDBA.bin.001.genome.CDS.1710 or CCESR16_IDBA.bin.001.genome.CDS.3128

32. S 3 hydroxydodecanoyl CoA NAD plus oxidoreductase c2, EC 1.1.1.211, 1.1.1.35
   NAD + (S)-3-Hydroxydodecanoyl-CoA ⇌ NADH + H+ + 3-Oxododecanoyl-CoA  (cytosol_2)
   Genes: ((CCESR16_IDBA.bin.001.genome.CDS.3720 or CCESR16_IDBA.bin.001.genome.CDS.2924 or CCESR16_IDBA.bin.001.genome.CDS.3127 or CCESR16_IDBA.bin.001.genome.CDS.6010 or CCESR16_IDBA.bin.001.genome.CDS.1712 or CCESR16_IDBA.bin.001.genome.CDS.1894) and unknown gene) or (CCESR16_IDBA.bin.001.genome.CDS.2924 or CCESR16_IDBA.bin.001.genome.CDS.3720 or CCESR16_IDBA.bin.001.genome.CDS.1894 or CCESR16_IDBA.bin.001.genome.CDS.3127 or CCESR16_IDBA.bin.001.genome.CDS.6010 or CCESR16_IDBA.bin.001.genome.CDS.1712)

33. 3S 3 Hydroxyacyl CoA NAD plus oxidoreductase c2, EC 1.1.1.-, 1.1.1.211, 1.1.1.35
   NAD + (S)-3-Hydroxyacyl-CoA ⇌ NADH + H+ + 3-Oxoacyl-CoA  (cytosol_2)
   Genes: CCESR16_IDBA.bin.001.genome.CDS.1894 or CCESR16_IDBA.bin.001.genome.CDS.6010 or CCESR16_IDBA.bin.001.genome.CDS.3127 or CCESR16_IDBA.bin.001.genome.CDS.1712 or CCESR16_IDBA.bin.001.genome.CDS.2924 or CCESR16_IDBA.bin.001.genome.CDS.3720

34. 3R 3 Hydroxyacyl CoA NADP plus oxidoreductase c2, EC 1.1.1.330, 1.1.1.36
   NADP + (R)-3-Hydroxyacyl-CoA ⇌ NADPH + H+ + 3-Oxoacyl-CoA  (cytosol_2)
   Genes: CCESR16_IDBA.bin.001.genome.CDS.6356

35. S hydroxyhexanoyl CoA NAD plus oxidoreductase c2, EC 1.1.1.211, 1.1.1.35
   NAD + (S)-Hydroxyhexanoyl-CoA ⇌ NADH + H+ + 3-Oxohexanoyl-CoA  (cytosol_2)
   Genes: ((CCESR16_IDBA.bin.001.genome.CDS.2924 or CCESR16_IDBA.bin.001.genome.CDS.3720 or CCESR16_IDBA.bin.001.genome.CDS.1894 or CCESR16_IDBA.bin.001.genome.CDS.6010 or CCESR16_IDBA.bin.001.genome.CDS.3127 or CCESR16_IDBA.bin.001.genome.CDS.1712) and unknown gene) or (CCESR16_IDBA.bin.001.genome.CDS.1894 or CCESR16_IDBA.bin.001.genome.CDS.6010 or CCESR16_IDBA.bin.001.genome.CDS.3127 or CCESR16_IDBA.bin.001.genome.CDS.1712 or CCESR16_IDBA.bin.001.genome.CDS.2924 or CCESR16_IDBA.bin.001.genome.CDS.3720)

36. butanoyl CoA acetyl CoA C butanoyltransferase c2, EC 2.3.1.16, 2.3.1.9
   Acetyl-CoA + Butyryl-CoA ⇌ CoA + 3-Oxohexanoyl-CoA  (cytosol_2)
   Genes: (CCESR16_IDBA.bin.001.genome.CDS.3722 or CCESR16_IDBA.bin.001.genome.CDS.2524 or CCESR16_IDBA.bin.001.genome.CDS.5589 or CCESR16_IDBA.bin.001.genome.CDS.6343 or CCESR16_IDBA.bin.001.genome.CDS.3128 or CCESR16_IDBA.bin.001.genome.CDS.1710 or CCESR16_IDBA.bin.001.genome.CDS.5628 or CCESR16_IDBA.bin.001.genome.CDS.2662) or (CCESR16_IDBA.bin.001.genome.CDS.3128 or CCESR16_IDBA.bin.001.genome.CDS.1710 or CCESR16_IDBA.bin.001.genome.CDS.1420 or CCESR16_IDBA.bin.001.genome.CDS.5628 or CCESR16_IDBA.bin.001.genome.CDS.3722 or CCESR16_IDBA.bin.001.genome.CDS.2524 or CCESR16_IDBA.bin.001.genome.CDS.5589 or CCESR16_IDBA.bin.001.genome.CDS.6343)

37. Palmitoyl CoA hydrolase c2, EC 3.1.2.2, 3.1.2.22
   H2O + Palmitoyl-CoA ⇌ CoA + H+ + Palmitate  (cytosol_2)
   Genes: CCESR16_IDBA.bin.001.genome.CDS.5274

38. S 3 Hydroxytetradecanoyl CoA hydro lyase c2, EC 4.2.1.17, 4.2.1.74
   (S)-3-Hydroxytetradecanoyl-CoA ⇌ H2O + (2E)-Tetradecenoyl-CoA  (cytosol_2)
   Genes: CCESR16_IDBA.bin.001.genome.CDS.789 or CCESR16_IDBA.bin.001.genome.CDS.1020 or CCESR16_IDBA.bin.001.genome.CDS.6305 or CCESR16_IDBA.bin.001.genome.CDS.3720 or CCESR16_IDBA.bin.001.genome.CDS.1060 or CCESR16_IDBA.bin.001.genome.CDS.3131 or CCESR16_IDBA.bin.001.genome.CDS.523 or CCESR16_IDBA.bin.001.genome.CDS.4902 or CCESR16_IDBA.bin.001.genome.CDS.913 or CCESR16_IDBA.bin.001.genome.CDS.5618 or CCESR16_IDBA.bin.001.genome.CDS.3316 or CCESR16_IDBA.bin.001.genome.CDS.1547 or CCESR16_IDBA.bin.001.genome.CDS.1901 or CCESR16_IDBA.bin.001.genome.CDS.4263 or CCESR16_IDBA.bin.001.genome.CDS.1105 or CCESR16_IDBA.bin.001.genome.CDS.2821 or CCESR16_IDBA.bin.001.genome.CDS.3430 or CCESR16_IDBA.bin.001.genome.CDS.2923 or CCESR16_IDBA.bin.001.genome.CDS.1947 or CCESR16_IDBA.bin.001.genome.CDS.905 or CCESR16_IDBA.bin.001.genome.CDS.2487 or CCESR16_IDBA.bin.001.genome.CDS.3213 or CCESR16_IDBA.bin.001.genome.CDS.3727 or CCESR16_IDBA.bin.001.genome.CDS.3127 or CCESR16_IDBA.bin.001.genome.CDS.1712

Genes: CCESR16_IDBA.bin.002.genome.CDS.2704, CCESR16_IDBA.bin.002.genome.CDS.2706, CCESR16_IDBA.bin.002.genome.CDS.3491, CCESR16_IDBA.bin.002.genome.CDS.1405, CCESR16_IDBA.bin.002.genome.CDS.2576, CCESR16_IDBA.bin.002.genome.CDS.2976, CCESR16_IDBA.bin.001.genome.CDS.3720, CCESR16_IDBA.bin.001.genome.CDS.2924, CCESR16_IDBA.bin.001.genome.CDS.1712, CCESR16_IDBA.bin.001.genome.CDS.3127, CCESR16_IDBA.bin.001.genome.CDS.6010, CCESR16_IDBA.bin.001.genome.CDS.1894, CCESR16_IDBA.bin.001.genome.CDS.3722, CCESR16_IDBA.bin.001.genome.CDS.5589, CCESR16_IDBA.bin.001.genome.CDS.6343, CCESR16_IDBA.bin.001.genome.CDS.2524, CCESR16_IDBA.bin.001.genome.CDS.5628, CCESR16_IDBA.bin.001.genome.CDS.3128, CCESR16_IDBA.bin.001.genome.CDS.1710, CCESR16_IDBA.bin.001.genome.CDS.2662, CCESR16_IDBA.bin.001.genome.CDS.2923, CCESR16_IDBA.bin.001.genome.CDS.1947, CCESR16_IDBA.bin.001.genome.CDS.4263, CCESR16_IDBA.bin.001.genome.CDS.2821, CCESR16_IDBA.bin.001.genome.CDS.3430, CCESR16_IDBA.bin.001.genome.CDS.1105, CCESR16_IDBA.bin.001.genome.CDS.3727, CCESR16_IDBA.bin.001.genome.CDS.3213, CCESR16_IDBA.bin.001.genome.CDS.905, CCESR16_IDBA.bin.001.genome.CDS.2487, CCESR16_IDBA.bin.001.genome.CDS.523, CCESR16_IDBA.bin.001.genome.CDS.1060, CCESR16_IDBA.bin.001.genome.CDS.3131, CCESR16_IDBA.bin.001.genome.CDS.913, CCESR16_IDBA.bin.001.genome.CDS.4902, CCESR16_IDBA.bin.001.genome.CDS.1020, CCESR16_IDBA.bin.001.genome.CDS.789, CCESR16_IDBA.bin.001.genome.CDS.6305, CCESR16_IDBA.bin.001.genome.CDS.1547, CCESR16_IDBA.bin.001.genome.CDS.1901, CCESR16_IDBA.bin.001.genome.CDS.5618, CCESR16_IDBA.bin.001.genome.CDS.3316, CCESR16_IDBA.bin.001.genome.CDS.5274, CCESR16_IDBA.bin.001.genome.CDS.1420, CCESR16_IDBA.bin.001.genome.CDS.6356